EMBL GEMs Campylobacter ureolyticus RIGS 9880: Reactions with no subsystem
Organism: Campylobacter ureolyticus RIGS 9880
7 reactions and 3 genes.

- Arsenate + Reduced thioredoxin → Arsenite + H2O + Oxidized thioredoxin in the cytosol. Arsenate reductase (thioredoxin) (EC 1.20.4.4), no gene assigned.
- 3-Oxododecanoyl-CoA + CoA → Acetyl-CoA + Decanoyl-CoA (n-C10:0CoA) in the cytosol. 3-ketoacyl-CoA thiolase (EC 2.3.1.9), no gene assigned.
- CoA + Pyruvate + Ferredoxin (oxidized form 4:2) ⇌ Acetyl-CoA + CO2 + H+ + Ferredoxin (reduced form 4:2) in the cytosol. Pyruvate synthase, encoded by WP_050334143.1.
- 8 H+ + Sulfite + 3 Ferredoxin (reduced form 4:2) → 3 H2O + Hydrogen sulfide + 3 Ferredoxin (oxidized form 4:2) in the cytosol. Sulfite reductase (ferredoxin dependent), no gene assigned.
- CTP + 3-Deoxy-D-manno-2-octulosonate → CMP-3-deoxy-D-manno-octulosonate + Diphosphate in the cytosol. KDOCT (EC 2.7.7.38), encoded by WP_050335106.1.
- Nicotinate D-ribonucleotide + Diphosphate ⇌ H+ + Nicotinate + 5-Phospho-alpha-D-ribose 1-diphosphate in the cytosol. Nicotinate phosphoribosyltransferase, encoded by WP_050333546.1.
- 0.000215957 10-Formyltetrahydrofolate + 0.497466 L-Alanine + 0.000215957 S-Adenosyl-L-methionine + 0.286451 L-Arginine + 0.233442 L-Asparagine + 0.233442 L-Aspartate + 52.4155 ATP + 0.00504062 Calcium + 0.00504062 Chloride + 0.000557809 CoA + 9.68419e-05 Co2+ + 0.129292 CTP + 0.000686609 Cu2+ + 0.0886878 L-Cysteine + 0.0253397 DATP + 0.0261638 DCTP + 0.0261638 DGTP + 0.0253397 DTTP + 0.000215957 FAD + 0.00650293 Fe2+ + 0.00756142 Fe3+ + 0.254849 L-Glutamine + 0.254849 L-Glutamate + 0.59329 Glycine + 0.208303 GTP + 47.0666 H2O + 0.0917461 L-Histidine + 0.281354 L-Isoleucine + 0.189029 Potassium + 0.436303 L-Leucine + 0.332324 L-Lysine + 0.148832 L-Methionine + 0.00840103 Magnesium + 0.000215957 5,10-Methylenetetrahydrofolate + 0.000669178 Mn2+ + 9.68419e-05 Menaquinol 8 + 0.00177318 NAD+ + 0.000432883 NADP+ + 0.179414 L-Phenylalanine + 0.214074 L-Proline + 0.000215957 Pyridoxal 5'-phosphate + 0.000215957 Riboflavin + 0.208977 L-Serine + 0.004201 Sulfate + 0.000215957 5,6,7,8-Tetrahydrofolate + 0.000215957 Thiamine diphosphate + 0.245675 L-Threonine + 0.0550478 L-Tryptophan + 0.133541 L-Tyrosine + 0.0968419 Undecaprenyl-diphospho-N-acetylmuramoyl-(N-acetylglucosamine)-L-ala-D-glu-meso-2,6-diaminopimeloyl-D-ala-D-ala + 0.139553 UTP + 0.409798 L-Valine + 0.000330231 Zinc → 52.2462 ADP + 52.2462 H+ + 52.242 Phosphate + 0.749462 Diphosphate in the cytosol. Biomass reaction, no gene assigned.

Genes: WP_050335106.1, WP_050333546.1, WP_050334143.1